One subsystem of AGORA2 Escherichia coli KTE39, a genome-scale metabolic model of Escherichia coli KTE39, version 2.01: 204 reactions and 77 genes (part 2 of 2).

reaction | equation | compartment | EC | gene rule | PMID
anteisoheptadecanoyl-phosphatidylserine decarboxylase | proton + Phosphatidylserine (14-methyl-hexadecanoyl, anteiso-C17) → Carbon dioxide + Phosphatidylethanolamine (14-methyl-hexadecanoyl, anteiso-C17) | cytosol | 4.1.1.65 | WG9_RS23420 or WP_000933226.1 | -
isotetradecanoyl-glycerol-3-phosphate O-acyltransferase | Glycerol 3-phosphate + proton + fa1coa,Iso-C14:0 CoA Isotetradecanoyl-CoA → 1-isotetradecanoyl-sn-glycerol 3-phosphate (12-methyl-tridecanoyl, iso-C14) + Coenzyme A | cytosol | 2.3.1.15 | (WP_001272796.1 or WG9_RS00280) or (WG9_RS05510 and WG9_RS15885) | -
isotetradecanoyl-1-acylglycerol-3-phosphate O-acyltransferase | 1-isotetradecanoyl-sn-glycerol 3-phosphate (12-methyl-tridecanoyl, iso-C14) + fa1coa,Iso-C14:0 CoA Isotetradecanoyl-CoA → Coenzyme A + proton + 1,2-diisotetradecanoyl-sn-glycerol 3-phosphate (12-methyl-tridecanoyl, iso-C14) | cytosol | 2.3.1.51 | WP_000965712.1 or WP_001443202.1 or WG9_RS05760 | -
isotetradecanoyl-phosphatidate cytidylyltransferase | CTP + proton + 1,2-diisotetradecanoyl-sn-glycerol 3-phosphate (12-methyl-tridecanoyl, iso-C14) → CDP-1,2-diisotetradecanoylglycerol (12-methyl-tridecanoyl, iso-C14) + Diphosphate | cytosol | 2.7.7.41 | WP_000922440.1 or WG9_RS13800 or WG9_RS21105 | -
isotetradecanoyl-CDPdiacylglycerolsn-glycerol-3-phosphate 3-phosphatidyltransferase | CDP-1,2-diisotetradecanoylglycerol (12-methyl-tridecanoyl, iso-C14) + Glycerol 3-phosphate → CMP + proton + Phosphatidylglycerophosphate (12-methyltridecanoyl, iso-C14) | cytosol | 2.7.8.5 | WP_001160187.1 or WG9_RS13805 or WG9_RS11340 | -
isotetradecanoyl-Phosphatidylglycerophosphate phosphohydrolase | Water + Phosphatidylglycerophosphate (12-methyltridecanoyl, iso-C14) → Phosphatidylglycerol (12-methyltridecanoyl, iso-C14) + hydrogenphosphate | cytosol | 3.1.3.27 | (WP_000154049.1 or WG9_RS19300) or (WP_001256548.1 or WG9_RS14195) | -
isotetradecanoyl-CDPdiacylglycerol-serine O-phosphatidyltransferase | CDP-1,2-diisotetradecanoylglycerol (12-methyl-tridecanoyl, iso-C14) + L-serine → CMP + proton + Phosphatidylserine (12-methyl-tridecanoyl, iso-C14) | cytosol | 2.7.8.8 | WG9_RS08195 | -
isotetradecanoyl-phosphatidylserine decarboxylase | proton + Phosphatidylserine (12-methyl-tridecanoyl, iso-C14) → Carbon dioxide + Phosphatidylethanolamine (12-methyl-tridecanoyl, iso-C14) | cytosol | 4.1.1.65 | WG9_RS23420 or WP_000933226.1 | -
isopentadecanoyl-glycerol-3-phosphate O-acyltransferase | Glycerol 3-phosphate + proton + fa3coa,Iso-C15:0 CoA Isopentadecanoyl-CoA → 1-isopentadecanoyl-sn-glycerol 3-phosphate (13-methyl-tetradecanoyl, iso-C15) + Coenzyme A | cytosol | 2.3.1.15 | (WP_001272796.1 or WG9_RS00280) or (WG9_RS05510 and WG9_RS15885) | -
isopentadecanoyl-1-acylglycerol-3-phosphate O-acyltransferase | 1-isopentadecanoyl-sn-glycerol 3-phosphate (13-methyl-tetradecanoyl, iso-C15) + fa3coa,Iso-C15:0 CoA Isopentadecanoyl-CoA → Coenzyme A + proton + 1,2-diisopentadecanoyl-sn-glycerol 3-phosphate (13-methyl-tetradecanoyl, iso-C15) | cytosol | 2.3.1.51 | WG9_RS05760 or WP_001443202.1 or WP_000965712.1 | -
isopentadecanoyl-phosphatidate cytidylyltransferase | CTP + proton + 1,2-diisopentadecanoyl-sn-glycerol 3-phosphate (13-methyl-tetradecanoyl, iso-C15) → CDP-1,2-diisopentadecanoylglycerol (13-methyl-tetradecanoyl, iso-C15) + Diphosphate | cytosol | 2.7.7.41 | WG9_RS13800 or WP_000922440.1 or WG9_RS21105 | -
isopentadecanoyl-CDPdiacylglycerolsn-glycerol-3-phosphate 3-phosphatidyltransferase | CDP-1,2-diisopentadecanoylglycerol (13-methyl-tetradecanoyl, iso-C15) + Glycerol 3-phosphate → CMP + proton + Phosphatidylglycerophosphate (13-methyltetradecanoyl, iso-C15) | cytosol | 2.7.8.5 | WG9_RS13805 or WG9_RS11340 or WP_001160187.1 | -
isopentadecanoyl-Phosphatidylglycerophosphate phosphohydrolase | Water + Phosphatidylglycerophosphate (13-methyltetradecanoyl, iso-C15) → Phosphatidylglycerol (13-methyltetradecanoyl, iso-C15) + hydrogenphosphate | cytosol | 3.1.3.27 | (WP_000154049.1 or WG9_RS19300) or (WP_001256548.1 or WG9_RS14195) | -
isopentadecanoyl-CDPdiacylglycerol-serine O-phosphatidyltransferase | CDP-1,2-diisopentadecanoylglycerol (13-methyl-tetradecanoyl, iso-C15) + L-serine → CMP + proton + Phosphatidylserine (13-methyl-tetradecanoyl, iso-C15) | cytosol | 2.7.8.8 | WG9_RS08195 | -
isopentadecanoyl-phosphatidylserine decarboxylase | proton + Phosphatidylserine (13-methyl-tetradecanoyl, iso-C15) → Carbon dioxide + Phosphatidylethanolamine (13-methyl-tetradecanoyl, iso-C15) | cytosol | 4.1.1.65 | WP_000933226.1 or WG9_RS23420 | -
isohexadecanoyl-glycerol-3-phosphate O-acyltransferase | Glycerol 3-phosphate + proton + fa6coa,Iso-C16:0 CoA Isohexadecanoyl-CoA → 1-isohexadecanoyl-sn-glycerol 3-phosphate (14-methyl-pentadecanoyl, iso-C16) + Coenzyme A | cytosol | 2.3.1.15 | (WG9_RS00280 or WP_001272796.1) or (WG9_RS05510 and WG9_RS15885) | -
isohexadecanoyl-1-acylglycerol-3-phosphate O-acyltransferase | 1-isohexadecanoyl-sn-glycerol 3-phosphate (14-methyl-pentadecanoyl, iso-C16) + fa6coa,Iso-C16:0 CoA Isohexadecanoyl-CoA → Coenzyme A + proton + 1,2-diisohexadecanoyl-sn-glycerol 3-phosphate (14-methyl-pentadecanoyl, iso-C16) | cytosol | 2.3.1.51 | WG9_RS05760 or WP_000965712.1 or WP_001443202.1 | -
isohexadecanoyl-phosphatidate cytidylyltransferase | CTP + proton + 1,2-diisohexadecanoyl-sn-glycerol 3-phosphate (14-methyl-pentadecanoyl, iso-C16) → CDP-1,2-diisohexadecanoylglycerol (14-methyl-pentadecanoyl, iso-C16) + Diphosphate | cytosol | 2.7.7.41 | WP_000922440.1 or WG9_RS13800 or WG9_RS21105 | -
isohexadecanoyl-CDPdiacylglycerolsn-glycerol-3-phosphate 3-phosphatidyltransferase | CDP-1,2-diisohexadecanoylglycerol (14-methyl-pentadecanoyl, iso-C16) + Glycerol 3-phosphate → CMP + proton + Phosphatidylglycerophosphate (14-methylpentadecanoyl, iso-C16) | cytosol | 2.7.8.5 | WG9_RS11340 or WG9_RS13805 or WP_001160187.1 | -
isohexadecanoyl-Phosphatidylglycerophosphate phosphohydrolase | Water + Phosphatidylglycerophosphate (14-methylpentadecanoyl, iso-C16) → Phosphatidylglycerol (14-methylpentadecanoyl, iso-C16) + hydrogenphosphate | cytosol | 3.1.3.27 | (WG9_RS19300 or WP_000154049.1) or (WG9_RS14195 or WP_001256548.1) | -
isohexadecanoyl-CDPdiacylglycerol-serine O-phosphatidyltransferase | CDP-1,2-diisohexadecanoylglycerol (14-methyl-pentadecanoyl, iso-C16) + L-serine → CMP + proton + Phosphatidylserine (14-methyl-pentadecanoyl, iso-C16) | cytosol | 2.7.8.8 | WG9_RS08195 | -
isohexadecanoyl-phosphatidylserine decarboxylase | proton + Phosphatidylserine (14-methyl-pentadecanoyl, iso-C16) → Carbon dioxide + Phosphatidylethanolamine (14-methyl-pentadecanoyl, iso-C16) | cytosol | 4.1.1.65 | WG9_RS23420 or WP_000933226.1 | -
isoheptadecanoyl-glycerol-3-phosphate O-acyltransferase | Glycerol 3-phosphate + fa11coa, Iso-C17:0 CoA Isoheptadecanoyl-CoA → 1-isoheptadecanoyl-sn-glycerol 3-phosphate (15-methyl-hexadecanoyl, iso-C17) + Coenzyme A | cytosol | 2.3.1.15 | (WG9_RS00280 or WP_001272796.1) or (WG9_RS05510 and WG9_RS15885) | -
isoheptadecanoyl-1-acylglycerol-3-phosphate O-acyltransferase | 1-isoheptadecanoyl-sn-glycerol 3-phosphate (15-methyl-hexadecanoyl, iso-C17) + fa11coa, Iso-C17:0 CoA Isoheptadecanoyl-CoA → Coenzyme A + 1,2-diisoheptadecanoyl-sn-glycerol 3-phosphate (15-methyl-hexadecanoyl, iso-C17) | cytosol | 2.3.1.51 | WP_001443202.1 or WP_000965712.1 or WG9_RS05760 | -
isoheptadecanoyl-phosphatidate cytidylyltransferase | CTP + proton + 1,2-diisoheptadecanoyl-sn-glycerol 3-phosphate (15-methyl-hexadecanoyl, iso-C17) → CDP-1,2-diisoheptadecanoylglycerol (15-methyl-hexadecanoyl, iso-C17) + Diphosphate | cytosol | 2.7.7.41 | WG9_RS13800 or WP_000922440.1 or WG9_RS21105 | -
isoheptadecanoyl-CDPdiacylglycerolsn-glycerol-3-phosphate 3-phosphatidyltransferase | CDP-1,2-diisoheptadecanoylglycerol (15-methyl-hexadecanoyl, iso-C17) + Glycerol 3-phosphate → CMP + proton + Phosphatidylglycerophosphate (15-methyl-hexadecanoyl, iso-C17) | cytosol | 2.7.8.5 | WP_001160187.1 or WG9_RS11340 or WG9_RS13805 | -
isoheptadecanoyl-Phosphatidylglycerophosphate phosphohydrolase | Water + Phosphatidylglycerophosphate (15-methyl-hexadecanoyl, iso-C17) → Phosphatidylglycerol (15-methyl-hexadecanoyl, iso-C17) + hydrogenphosphate | cytosol | 3.1.3.27 | (WG9_RS19300 or WP_000154049.1) or (WG9_RS14195 or WP_001256548.1) | -
isoheptadecanoyl-CDPdiacylglycerol-serine O-phosphatidyltransferase | CDP-1,2-diisoheptadecanoylglycerol (15-methyl-hexadecanoyl, iso-C17) + L-serine → CMP + proton + Phosphatidylserine (15-methyl-hexadecanoyl, iso-C17) | cytosol | 2.7.8.8 | WG9_RS08195 | -
isoheptadecanoyl-phosphatidylserine decarboxylase | proton + Phosphatidylserine (15-methyl-hexadecanoyl, iso-C17) → Carbon dioxide + Phosphatidylethanolamine (15-methyl-hexadecanoyl, iso-C17) | cytosol | 4.1.1.65 | WG9_RS23420 or WP_000933226.1 | -
Glycerol-3-Phosphate Dehydrogenase (NAD) | Glycerol 3-phosphate + Nicotinamide adenine dinucleotide ⇌ Dihydroxyacetone phosphate + proton + Nicotinamide adenine dinucleotide - reduced | cytosol | 1.1.1.94 | WG9_RS02845 or WG9_RS02845 | -
Alkaline Phosphatase | Dihydroxyacetone phosphate + Water → glycerone + hydrogenphosphate | cytosol | 3.1.3.1 | (WP_001304842.1 or WG9_RS19465) or WP_000114254.1 | -
Acyl-CoA:glycerone-phosphate O-acyltransferase | Acyl coenzyme A + Dihydroxyacetone phosphate ⇌ 1-acylglycerone 3-phosphate(2-) + Coenzyme A + proton | cytosol | - | WG9_RS00455 or WP_001122785.1 | -
glycerol-3-phosphate dehydrogenase (NADP) | Glycerol 3-phosphate + Nicotinamide adenine dinucleotide phosphate → Dihydroxyacetone phosphate + proton + Nicotinamide adenine dinucleotide phosphate - reduced | cytosol | 1.1.1.94 | WG9_RS02845 or WG9_RS02845 | -
glycerol-3-phosphate dehydrogenase (ubiquinone-8) | Glycerol 3-phosphate + Ubiquinone-8 → Dihydroxyacetone phosphate + Ubiquinol-8 | cytosol | 1.1.99.5 | WP_000448156.1 | -
glycerol-3-phosphate dehydrogenase (menaquinone-8) | Glycerol 3-phosphate + Menaquinone 8 → Dihydroxyacetone phosphate + Menaquinol 8 | cytosol | 1.1.99.5 | WG9_RS03810 or (WG9_RS09710 and (WG9_RS09705 or WP_001209933.1)) | -
glycerol-3-phosphate dehydrogenase (demethylmenaquinone-8) | 2-Demethylmenaquinone 8 + Glycerol 3-phosphate → 2-Demethylmenaquinol 8 + Dihydroxyacetone phosphate | cytosol | 1.1.99.5 | WG9_RS03810 or (WG9_RS09710 and (WP_001209933.1 or WG9_RS09705)) | -
glycerol 3 phosphate dehydrogenase FAD irreversible | Flavin adenine dinucleotide oxidized + Glycerol 3-phosphate → Dihydroxyacetone phosphate + Flavin adenine dinucleotide reduced | cytosol | - | (WG9_RS09705 or WP_001209933.1) or WG9_RS03810 or WG9_RS09710 or WP_000448156.1 | -
Phosphatidylserine syntase (n-C14:0) | CDP-1,2-ditetradecanoylglycerol + L-serine → CMP + proton + phosphatidylserine (ditetradecanoyl, n-C14:0) | cytosol | 2.7.8.8 | WG9_RS08195 | -
Phosphatidylserine decarboxylase (n-C14:0) | proton + phosphatidylserine (ditetradecanoyl, n-C14:0) → Carbon dioxide + phosphatidylethanolamine (ditetradecanoyl, n-C14:0) | cytosol | 4.1.1.65 | WP_000933226.1 or WG9_RS23420 | -
N-Acyl-L-amino-acid amidohydrolase | N-Acyl-L-amino acid + Water ⇌ R total + proton + L-2-Amino acid | cytosol | - | WP_001277797.1 | -
6-carboxyhexanoate-CoA ligase | ATP + Coenzyme A + Pimelate → AMP + Pimeloyl-CoA + Diphosphate | cytosol | 6.2.1.14 | - | -
diacylglycerol kinase (n-C12:0) | 1,2-Diacyl-sn-glycerol (didodecanoyl, n-C12:0) + ATP → ADP + proton + 1,2-didodecanoyl-sn-glycerol 3-phosphate | cytosol | 2.7.1.107 | WG9_RS00275 or WP_000002907.1 | -
diacylglycerol kinase (n-C14:0) | 1,2-Diacyl-sn-glycerol (ditetradecanoyl, n-C14:0) + ATP → ADP + proton + 1,2-ditetradecanoyl-sn-glycerol 3-phosphate | cytosol | 2.7.1.107 | WG9_RS00275 or WP_000002907.1 | -
diacylglycerol kinase (n-C14:1) | 1,2-Diacyl-sn-glycerol (ditetradec-7-enoyl, n-C14:1) + ATP → ADP + proton + 1,2-ditetradec-7-enoyl-sn-glycerol 3-phosphate | cytosol | 2.7.1.107 | WG9_RS00275 or WP_000002907.1 | -
diacylglycerol kinase (n-C16:0) | 1,2-Diacyl-sn-glycerol (dihexadecanoyl, n-C16:0) + ATP → ADP + proton + 1,2-dihexadecanoyl-sn-glycerol 3-phosphate | cytosol | 2.7.1.107 | WG9_RS00275 or WP_000002907.1 | -
diacylglycerol kinase (n-C16:1) | 1,2-Diacyl-sn-glycerol (dihexadec-9-enoyl, n-C16:1) + ATP → ADP + proton + 1,2-dihexadec-9-enoyl-sn-glycerol 3-phosphate | cytosol | 2.7.1.107 | WG9_RS00275 or WP_000002907.1 | -
diacylglycerol kinase (n-C18:0) | 1,2-Diacyl-sn-glycerol (dioctadecanoyl, n-C18:0) + ATP → ADP + proton + 1,2-dioctadecanoyl-sn-glycerol 3-phosphate | cytosol | 2.7.1.107 | WG9_RS00275 or WP_000002907.1 | -
diacylglycerol kinase (n-C18:1) | 1,2-Diacyl-sn-glycerol (dioctadec-11-enoyl, n-C18:1) + ATP → ADP + proton + 1,2-dioctadec-11-enoyl-sn-glycerol 3-phosphate | cytosol | 2.7.1.107 | WP_000002907.1 or WG9_RS00275 | -
Ethanolamine-Phosphate Cytidylyltransferase | (2-Aminoethyl)phosphonate + CTP + proton → CMP-2-aminoethylphosphonate + Diphosphate | cytosol | 2.7.7.14 | WG9_RS18405 | -
Glycerophosphodiester Phosphodiesterase (Glycerophosphocholine) | sn-Glycero-3-phosphocholine + Water → Choline + Glycerol 3-phosphate + proton | cytosol | 3.1.4.2, 3.1.4.46 | (WP_000073572.1 or WG9_RS03660 or WP_000779093.1) or WG9_RS09720 | -
Choline dehydrogenase (NADP) | Choline + Nicotinamide adenine dinucleotide phosphate ⇌ betaine aldehyde + proton + Nicotinamide adenine dinucleotide phosphate - reduced | cytosol | - | WG9_RS14860 or WG9_RS01135 or WP_000737369.1 or WG9_RS02935 or WG9_RS19645 or WG9_RS22880 or WP_000234746.1 or WG9_RS18230 or WP_001528388.1 or WG9_RS13480 | -
Phosphatidylcholine:Sterol O-Acyltransferase | cholesterol + Phosphatidylcholine → lysophosphatidylcholine + cholesterol ester | cytosol | 2.3.1.43 | WP_000638120.1 or WP_000524942.1 or WG9_RS17805 | -
Lysolecithin 2,3-acylmutase | 2-Acyl-Sn-Glycero-3-Phosphocholine ⇌ lysophosphatidylcholine | cytosol | - | WG9_RS04990 or WP_000071137.1 | -
anteisoheptadecanoyl-Diacylglycerol kinase | 1,2-Dianteisoheptadecanoyl-sn-glycerol + ATP → ADP + proton + 1,2-dianteisoheptadecanoyl-sn-glycerol 3-phosphate (14-methyl-hexadecanoyl, anteiso-C17) | cytosol | 2.7.1.107 | WP_000002907.1 or WG9_RS00275 | -
anteisopentadecanoyl-Diacylglycerol kinase | 1,2-Dianteisopentadecanoyl-sn-glycerol + ATP → ADP + proton + 1,2-dianteisopentadecanoyl-sn-glycerol 3-phosphate (12-methyl-tetradecanoyl, anteiso-C15) | cytosol | 2.7.1.107 | WP_000002907.1 or WG9_RS00275 | -
isoheptadecanoyl-Diacylglycerol kinase | 1,2-Diisoheptadecanoyl-sn-glycerol + ATP → ADP + proton + 1,2-diisoheptadecanoyl-sn-glycerol 3-phosphate (15-methyl-hexadecanoyl, iso-C17) | cytosol | 2.7.1.107 | WP_000002907.1 or WG9_RS00275 | -
isohexadecanoyl-Diacylglycerol kinase | 1,2-Diisohexadecanoyl-sn-glycerol + ATP → ADP + proton + 1,2-diisohexadecanoyl-sn-glycerol 3-phosphate (14-methyl-pentadecanoyl, iso-C16) | cytosol | 2.7.1.107 | WG9_RS00275 or WP_000002907.1 | -
isopentadecanoyl-Diacylglycerol kinase | 1,2-Diisopentadecanoyl-sn-glycerol + ATP → ADP + proton + 1,2-diisopentadecanoyl-sn-glycerol 3-phosphate (13-methyl-tetradecanoyl, iso-C15) | cytosol | 2.7.1.107 | WG9_RS00275 or WP_000002907.1 | -
isotetradecanoyl-Diacylglycerol kinase | 1,2-Diisotetradecanoyl-sn-glycerol + ATP → ADP + proton + 1,2-diisotetradecanoyl-sn-glycerol 3-phosphate (12-methyl-tridecanoyl, iso-C14) | cytosol | 2.7.1.107 | WG9_RS00275 or WP_000002907.1 | -
Lysophospholipase L1 (2-acylglycerophosphoethanolamine, n-C12:0) | 1-Acyl-sn-glycero-3-phosphoethanolamine (n-C12:0) + Water → laurate + sn-Glycero-3-phosphoethanolamine + proton | cytosol | 3.1.1.5 | WG9_RS01610 or WP_000487654.1 | -
Glycerophosphodiester phosphodiesterase (Glycerophosphoethanolamine) | sn-Glycero-3-phosphoethanolamine + Water → Ethanolamine + Glycerol 3-phosphate + proton | cytosol | 3.1.4.46 | (WP_000779093.1 or WG9_RS03660 or WP_000073572.1) or WG9_RS09720 | -
Lysophospholipase L1 (2-acylglycerophosphoethanolamine, n-C14:0) | 1-Acyl-sn-glycero-3-phosphoethanolamine (n-C14:0) + Water → sn-Glycero-3-phosphoethanolamine + proton + tetradecanoate (n-C14:0) | cytosol | 3.1.1.5 | WP_000487654.1 or WG9_RS01610 | -
Lysophospholipase L1 (2-acylglycerophosphoethanolamine, n-C14:1) | 1-Acyl-sn-glycero-3-phosphoethanolamine (n-C14:1) + Water → sn-Glycero-3-phosphoethanolamine + proton + tetradecenoate (n-C14:1) | cytosol | 3.1.1.5 | WP_000487654.1 or WG9_RS01610 | -
Lysophospholipase L1 (2-acylglycerophosphoethanolamine, n-C16:0) | 1-Acyl-sn-glycero-3-phosphoethanolamine (n-C16:0) + Water → sn-Glycero-3-phosphoethanolamine + proton + Hexadecanoate (n-C16:0) | cytosol | 3.1.1.5 | WG9_RS01610 or WP_000487654.1 | -
Lysophospholipase L1 (2-acylglycerophosphoethanolamine, n-C16:1) | 1-Acyl-sn-glycero-3-phosphoethanolamine (n-C16:1) + Water → sn-Glycero-3-phosphoethanolamine + proton + Hexadecenoate (n-C16:1) | cytosol | 3.1.1.5 | WG9_RS01610 or WP_000487654.1 | -
Lysophospholipase L1 (2-acylglycerophosphoethanolamine, n-C18:0) | 1-Acyl-sn-glycero-3-phosphoethanolamine (n-C18:0) + Water → sn-Glycero-3-phosphoethanolamine + proton + octadecanoate (n-C18:0) | cytosol | 3.1.1.5 | WG9_RS01610 or WP_000487654.1 | -
Lysophospholipase L1 (2-acylglycerophosphoethanolamine, n-C18:1) | 1-Acyl-sn-glycero-3-phosphoethanolamine (n-C18:1) + Water → sn-Glycero-3-phosphoethanolamine + proton + octadecenoate (n-C18:1) | cytosol | 3.1.1.5 | WG9_RS01610 or WP_000487654.1 | -
Lysophospholipase L1 (2-acylglycerophosphoglycerol, n-C12:0) | 1-Acyl-sn-glycero-3-phosphoglycerol (n-C12:0) + Water → laurate + Glycerophosphoglycerol + proton | cytosol | 3.1.1.5 | WP_000487654.1 or WG9_RS01610 | -
Glycerophosphodiester phosphodiesterase (Glycerophosphoglycerol) | Glycerophosphoglycerol + Water → Glycerol 3-phosphate + Glycerol + proton | cytosol | 3.1.4.46 | (WP_000779093.1 or WP_000073572.1 or WG9_RS03660) or WG9_RS09720 | -
Lysophospholipase L1 (2-acylglycerophosphoglycerol, n-C14:0) | 1-Acyl-sn-glycero-3-phosphoglycerol (n-C14:0) + Water → Glycerophosphoglycerol + proton + tetradecanoate (n-C14:0) | cytosol | 3.1.1.5 | WG9_RS01610 or WP_000487654.1 | -
Lysophospholipase L1 (2-acylglycerophosphoglycerol, n-C14:1) | 1-Acyl-sn-glycero-3-phosphoglycerol (n-C14:1) + Water → Glycerophosphoglycerol + proton + tetradecenoate (n-C14:1) | cytosol | 3.1.1.5 | WG9_RS01610 or WP_000487654.1 | -
Lysophospholipase L1 (2-acylglycerophosphoglycerol, n-C16:0) | 1-Acyl-sn-glycero-3-phosphoglycerol (n-C16:0) + Water → Glycerophosphoglycerol + proton + Hexadecanoate (n-C16:0) | cytosol | 3.1.1.5 | WP_000487654.1 or WG9_RS01610 | -
Lysophospholipase L1 (2-acylglycerophosphoglycerol, n-C16:1) | 1-Acyl-sn-glycero-3-phosphoglycerol (n-C16:1) + Water → Glycerophosphoglycerol + proton + Hexadecenoate (n-C16:1) | cytosol | 3.1.1.5 | WP_000487654.1 or WG9_RS01610 | -
Lysophospholipase L1 (2-acylglycerophosphoglycerol, n-C18:0) | 1-Acyl-sn-glycero-3-phosphoglycerol (n-C18:0) + Water → Glycerophosphoglycerol + proton + octadecanoate (n-C18:0) | cytosol | 3.1.1.5 | WP_000487654.1 or WG9_RS01610 | -
Lysophospholipase L1 (2-acylglycerophosphoglycerol, n-C18:1) | 1-Acyl-sn-glycero-3-phosphoglycerol (n-C18:1) + Water → Glycerophosphoglycerol + proton + octadecenoate (n-C18:1) | cytosol | 3.1.1.5 | WG9_RS01610 or WP_000487654.1 | -
Lysophospholipase L2 (2-acylglycerophosphotidate, n-C12:0) | 2-dodecanoyl-sn-glycerol 3-phosphate + Water → laurate + Glycerol 3-phosphate + 2 proton | cytosol | 3.1.1.5 | WP_000487654.1 or WG9_RS01610 | -
Lysophospholipase L2 (2-acylglycerophosphotidate, n-C14:0) | 2-tetradecanoyl-sn-glycerol 3-phosphate + Water → Glycerol 3-phosphate + 2 proton + tetradecanoate (n-C14:0) | cytosol | 3.1.1.5 | WG9_RS01610 or WP_000487654.1 | -
Lysophospholipase L2 (2-acylglycerophosphotidate, n-C14:1) | 2-tetradec-7-enoyl-sn-glycerol 3-phosphate + Water → Glycerol 3-phosphate + 2 proton + tetradecenoate (n-C14:1) | cytosol | 3.1.1.5 | WG9_RS01610 or WP_000487654.1 | -
Lysophospholipase L2 (2-acylglycerophosphotidate, n-C16:0) | 2-hexadecanoyl-sn-glycerol 3-phosphate + Water → Glycerol 3-phosphate + 2 proton + Hexadecanoate (n-C16:0) | cytosol | 3.1.1.5 | WG9_RS01610 or WP_000487654.1 | -
Lysophospholipase L2 (2-acylglycerophosphotidate, n-C16:1) | 2-hexadec-9-enoyl-sn-glycerol 3-phosphate + Water → Glycerol 3-phosphate + 2 proton + Hexadecenoate (n-C16:1) | cytosol | 3.1.1.5 | WP_000487654.1 or WG9_RS01610 | -
Lysophospholipase L2 (2-acylglycerophosphotidate, n-C18:0) | 2-octadecanoyl-sn-glycerol 3-phosphate + Water → Glycerol 3-phosphate + 2 proton + octadecanoate (n-C18:0) | cytosol | 3.1.1.5 | WP_000487654.1 or WG9_RS01610 | -
Lysophospholipase L2 (2-acylglycerophosphotidate, n-C18:1) | 2-octadec-11-enoyl-sn-glycerol 3-phosphate + Water → Glycerol 3-phosphate + 2 proton + octadecenoate (n-C18:1) | cytosol | 3.1.1.5 | WP_000487654.1 or WG9_RS01610 | -
Lysophospholipase L2 (2-acylglycerophosphoethanolamine, n-C12:0) | 2-Acyl-sn-glycero-3-phosphoethanolamine (n-C12:0) + Water → laurate + sn-Glycero-3-phosphoethanolamine + proton | cytosol | 3.1.1.5 | WG9_RS01610 or WP_000487654.1 | -
Lysophospholipase L2 (2-acylglycerophosphoethanolamine, n-C14:0) | 2-Acyl-sn-glycero-3-phosphoethanolamine (n-C14:0) + Water → sn-Glycero-3-phosphoethanolamine + proton + tetradecanoate (n-C14:0) | cytosol | 3.1.1.5 | WG9_RS01610 or WP_000487654.1 | -
Lysophospholipase L2 (2-acylglycerophosphoethanolamine, n-C14:1) | 2-Acyl-sn-glycero-3-phosphoethanolamine (n-C14:1) + Water → sn-Glycero-3-phosphoethanolamine + proton + tetradecenoate (n-C14:1) | cytosol | 3.1.1.5 | WP_000487654.1 or WG9_RS01610 | -
Lysophospholipase L2 (2-acylglycerophosphoethanolamine, n-C16:0) | 2-Acyl-sn-glycero-3-phosphoethanolamine (n-C16:0) + Water → sn-Glycero-3-phosphoethanolamine + proton + Hexadecanoate (n-C16:0) | cytosol | 3.1.1.5 | WG9_RS01610 or WP_000487654.1 | -
Lysophospholipase L2 (2-acylglycerophosphoethanolamine, n-C16:1) | 2-Acyl-sn-glycero-3-phosphoethanolamine (n-C16:1) + Water → sn-Glycero-3-phosphoethanolamine + proton + Hexadecenoate (n-C16:1) | cytosol | 3.1.1.5 | WG9_RS01610 or WP_000487654.1 | -
Lysophospholipase L2 (2-acylglycerophosphoethanolamine, n-C18:0) | 2-Acyl-sn-glycero-3-phosphoethanolamine (n-C18:0) + Water → sn-Glycero-3-phosphoethanolamine + proton + octadecanoate (n-C18:0) | cytosol | 3.1.1.5 | WP_000487654.1 or WG9_RS01610 | -
Lysophospholipase L2 (2-acylglycerophosphoethanolamine, n-C18:1) | 2-Acyl-sn-glycero-3-phosphoethanolamine (n-C18:1) + Water → sn-Glycero-3-phosphoethanolamine + proton + octadecenoate (n-C18:1) | cytosol | 3.1.1.5 | WG9_RS01610 or WP_000487654.1 | -
Lysophospholipase L2 (2-acylglycerophosphoglycerol, n-C12:0) | 2-Acyl-sn-glycero-3-phosphoglycerol (n-C12:0) + Water → laurate + Glycerophosphoglycerol + proton | cytosol | 3.1.1.5 | WG9_RS01610 or WP_000487654.1 | -
Lysophospholipase L2 (2-acylglycerophosphoglycerol, n-C14:0) | 2-Acyl-sn-glycero-3-phosphoglycerol (n-C14:0) + Water → Glycerophosphoglycerol + proton + tetradecanoate (n-C14:0) | cytosol | 3.1.1.5 | WG9_RS01610 or WP_000487654.1 | -
Lysophospholipase L2 (2-acylglycerophosphoglycerol, n-C14:1) | 2-Acyl-sn-glycero-3-phosphoglycerol (n-C14:1) + Water → Glycerophosphoglycerol + proton + tetradecenoate (n-C14:1) | cytosol | 3.1.1.5 | WP_000487654.1 or WG9_RS01610 | -
Lysophospholipase L2 (2-acylglycerophosphoglycerol, n-C16:0) | 2-Acyl-sn-glycero-3-phosphoglycerol (n-C16:0) + Water → Glycerophosphoglycerol + proton + Hexadecanoate (n-C16:0) | cytosol | 3.1.1.5 | WG9_RS01610 or WP_000487654.1 | -
Lysophospholipase L2 (2-acylglycerophosphoglycerol, n-C16:1) | 2-Acyl-sn-glycero-3-phosphoglycerol (n-C16:1) + Water → Glycerophosphoglycerol + proton + Hexadecenoate (n-C16:1) | cytosol | 3.1.1.5 | WG9_RS01610 or WP_000487654.1 | -
Lysophospholipase L2 (2-acylglycerophosphoglycerol, n-C18:0) | 2-Acyl-sn-glycero-3-phosphoglycerol (n-C18:0) + Water → Glycerophosphoglycerol + proton + octadecanoate (n-C18:0) | cytosol | 3.1.1.5 | WG9_RS01610 or WP_000487654.1 | -
Lysophospholipase L2 (2-acylglycerophosphoglycerol, n-C18:1) | 2-Acyl-sn-glycero-3-phosphoglycerol (n-C18:1) + Water → Glycerophosphoglycerol + proton + octadecenoate (n-C18:1) | cytosol | 3.1.1.5 | WG9_RS01610 or WP_000487654.1 | -
Serine-phosphoethanolamine ethanolaminephosphohydrolase | Water + Serine phosphoethanolamine ⇌ O-phosphonatoethanaminium(1-) + proton + L-serine | cytosol | - | WG9_RS05660 | -
Phosphoethanolamine Cytidyltransferase | CTP + O-phosphonatoethanaminium(1-) + proton → CDP-ethanolamine(1-) + Diphosphate | cytosol | 2.7.7.14 | WG9_RS18405 | -
Alkyl Acylglycerol Phosphoethanolamine Transferase | 1-alkyl 2-acylglycerol + CDP-ethanolamine(1-) + proton → 1-alkyl 2-acylglycerol 3-phosphoethanolamine + CMP + Water | cytosol | - | WP_000964134.1 or WG9_RS21550 | -
S-Adenosyl-L-Methionine:Ethanolamine-Phosphate N-Methyltransferase | S-Adenosyl-L-methionine + O-phosphonatoethanaminium(1-) ⇌ N-methylethanolaminium phosphate(1-) + S-Adenosyl-L-homocysteine + proton | cytosol | 2.1.1.103 | WP_000139092.1 | -
CTP:N-methylethanolamine-phosphate cytidylyltransferase | N-methylethanolaminium phosphate(1-) + CTP + proton ⇌ CDP-N-methylethanolamine + Diphosphate | cytosol | - | WP_000246149.1 or WG9_RS07580 | -

Subsystem: Glycerophospholipid metabolism